KBase model GCF_000023845.1: Thiamine metabolism
Organism: Cryptobacterium curtum DSM 15641
7 reactions and 5 genes.
The model file names no subsystems; reactions are grouped by the subsystem or pathway that their identifiers have in BiGG, VMH, KEGG or MetaCyc, so a group may be only a fragment of its pathway.

- ATP + Toxopyrimidine <-> ADP + H+ + 4-Amino-5-phosphomethyl-2-methylpyrimidine in the cytosol. ATP:4-amino-5-hydroxymethyl-2-methylpyrimidine 5-phosphotransferase (EC 2.7.1.49), encoded by CCUR_RS04615.
- ATP + H+ + 4-Amino-5-phosphomethyl-2-methylpyrimidine <-> ADP + 4-Amino-2-methyl-5-diphosphomethylpyrimidine in the cytosol. ATP:4-amino-2-methyl-5-phosphomethylpyrimidine phosphotransferase (EC 2.7.4.7), encoded by CCUR_RS04615.
- 4-Methyl-5--2-phosphoethyl-thiazole + 4-Amino-2-methyl-5-diphosphomethylpyrimidine <-> PPi + Thiamine phosphate in the cytosol. 2-methyl-4-amino-5-hydroxymethylpyrimidine-diphosphate:4-methyl-5-(2-phosphoethyl)-thiazole 2-methyl-4-aminopyridine-5-methenyltransferase (EC 2.5.1.3), encoded by CCUR_RS04620.
- H2O + Thiamine phosphate -> Phosphate + Thiamin in the cytosol. thiamin monophosphate phosphohydrolase (EC 3.1.3.-, 3.1.3.100, 3.1.3.2), no gene assigned.
- ATP + Thiamin <-> AMP + TPP + H+ in the cytosol. ATP:thiamine diphosphotransferase (EC 2.7.6.2), encoded by CCUR_RS04635.
- Pyruvate + H+ + Glyceraldehyde3-phosphate -> CO2 + 1-deoxy-D-xylulose5-phosphate in the cytosol. 1-Deoxy-D-xylulose-5-phosphate pyruvate-lyase (carboxylating) (EC 2.2.1.7), encoded by CCUR_RS02615.
- ATP + 4-Methyl-5--2-hydroxyethyl-thiazole <-> ADP + H+ + 4-Methyl-5--2-phosphoethyl-thiazole in the cytosol. ATP:4-methyl-5-(2-hydroxyethyl)-thiazole 2-phosphotransferase (EC 2.7.1.50), encoded by CCUR_RS04625.